Reactions with no subsystem in Gluconobacter oxydans 621H (part 2 of 2)
Subsystem of Gluconobacter oxydans 621H (ModelSEED/ProjectNotebooks), a genome-scale metabolic model of Gluconobacter oxydans 621H. It holds 255 reactions and 172 genes.

122. 12-methyl-tridecanoyl-ACP:malonyl-[acyl-carrier-protein] C-acyltransferase (decarboxylating), EC 2.3.1.0
   12-methyl-tridecanoyl-ACP + Malonyl-acyl-carrierprotein- + H+ -> ACP + 14-methyl-3-oxo-pentadecanoyl-ACP + CO2  (cytosol)
   Genes: peg_110 and peg_1979

123. 14-methyl-3-oxo-pentadecanoyl-ACP:NADP+ oxidoreductase, EC 1.1.1.0
   14-methyl-3-oxo-pentadecanoyl-ACP + NADPH + H+ <-> NADP + 14-methyl-3-hydroxy-pentadecanoyl-ACP  (cytosol)
   Genes: peg_1977

124. 14-methyl-3-hydroxy-pentadecanoyl-ACP hydro-lyase, EC 4.2.1.0
   14-methyl-3-hydroxy-pentadecanoyl-ACP <-> 14-methyl-trans-pentadec-2-enoyl-ACP + H2O  (cytosol)
   Genes: peg_1761

125. 14-methyl-trans-pentadec-2-enoyl-ACP:NAD+ oxidoreductase (A-specific), EC 1.3.1.0
   NADH + 14-methyl-trans-pentadec-2-enoyl-ACP + H+ -> 14-methyl-pentadecanoyl-ACP + NAD  (cytosol)
   Genes: peg_1927

126. 5-methyl-3-oxo-hexanoyl-ACP:NADP+ oxidoreductase, EC 1.1.1.0
   NADPH + H+ + 5-methyl-3-oxo-hexanoyl-ACP <-> 5-methyl-3-hydroxy-hexanoyl-ACP + NADP  (cytosol)
   Genes: peg_1977

127. 5-methyl-3-hydroxy-hexanoyl-ACP hydro-lyase, EC 4.2.1.0
   5-methyl-3-hydroxy-hexanoyl-ACP <-> 5-methyl-trans-hex-2-enoyl-ACP + H2O  (cytosol)
   Genes: peg_1761

128. 5-methyl-trans-hex-2-enoyl-ACP:NAD+ oxidoreductase (A-specific), EC 1.3.1.0
   5-methyl-trans-hex-2-enoyl-ACP + NADH + H+ -> 5-methyl-hexanoyl-ACP + NAD  (cytosol)
   Genes: peg_1927

129. 5-methyl-hexanoyl-ACP:malonyl-[acyl-carrier-protein] C-acyltransferase (decarboxylating), EC 2.3.1.0
   5-methyl-hexanoyl-ACP + Malonyl-acyl-carrierprotein- + H+ -> ACP + CO2 + 7-methyl-3-oxo-octanoyl-ACP  (cytosol)
   Genes: peg_110 and peg_1979

130. 7-methyl-3-oxo-octanoyl-ACP:NADP+ oxidoreductase, EC 1.1.1.0
   7-methyl-3-oxo-octanoyl-ACP + NADPH + H+ <-> NADP + 7-methyl-3-hydroxy-octanoyl-ACP  (cytosol)
   Genes: peg_1977

131. 7-methyl-3-hydroxy-octanoyl-ACP hydro-lyase, EC 4.2.1.0
   7-methyl-3-hydroxy-octanoyl-ACP <-> 7-methyl-trans-oct-2-enoyl-ACP + H2O  (cytosol)
   Genes: peg_1761

132. 7-methyl-trans-oct-2-enoyl-ACP:NAD+ oxidoreductase (A-specific), EC 1.3.1.0
   7-methyl-trans-oct-2-enoyl-ACP + NADH + H+ -> NAD + 7-methyl-octanoyl-ACP  (cytosol)
   Genes: peg_1927

133. 7-methyl-octanoyl-ACP:malonyl-[acyl-carrier-protein] C-acyltransferase (decarboxylating), EC 2.3.1.0
   7-methyl-octanoyl-ACP + Malonyl-acyl-carrierprotein- + H+ -> ACP + CO2 + 9-methyl-3-oxo-decanoyl-ACP  (cytosol)
   Genes: peg_110 and peg_1979

134. 9-methyl-3-oxo-decanoyl-ACP:NADP+ oxidoreductase, EC 1.1.1.0
   9-methyl-3-oxo-decanoyl-ACP + NADPH + H+ <-> NADP + 9-methyl-3-hydroxy-decanoyl-ACP  (cytosol)
   Genes: peg_1977

135. 9-methyl-3-hydroxy-decanoyl-ACP hydro-lyase, EC 4.2.1.0
   9-methyl-3-hydroxy-decanoyl-ACP <-> 9-methyl-trans-dec-2-enoyl-ACP + H2O  (cytosol)
   Genes: peg_1761

136. 9-methyl-trans-dec-2-enoyl-ACP:NAD+ oxidoreductase (A-specific), EC 1.3.1.0
   NADH + 9-methyl-trans-dec-2-enoyl-ACP + H+ -> NAD + 9-methyl-decanoyl-ACP  (cytosol)
   Genes: peg_1927

137. 9-methyl-decanoyl-ACP:malonyl-[acyl-carrier-protein] C-acyltransferase (decarboxylating), EC 2.3.1.0
   Malonyl-acyl-carrierprotein- + 9-methyl-decanoyl-ACP + H+ -> 11-methyl-3-oxo-dodecanoyl-ACP + ACP + CO2  (cytosol)
   Genes: peg_110 and peg_1979

138. 11-methyl-3-oxo-dodecanoyl-ACP:NADP+ oxidoreductase, EC 1.1.1.0
   11-methyl-3-oxo-dodecanoyl-ACP + NADPH + H+ <-> 11-methyl-3-hydroxy-dodecanoyl-ACP + NADP  (cytosol)
   Genes: peg_1977

139. 11-methyl-3-hydroxy-dodecanoyl-ACP hydro-lyase, EC 4.2.1.0
   11-methyl-3-hydroxy-dodecanoyl-ACP <-> 11-methyl-trans-dodec-2-enoyl-ACP + H2O  (cytosol)
   Genes: peg_1761

140. 11-methyl-trans-dodec-2-enoyl-ACP:NAD+ oxidoreductase (A-specific), EC 1.3.1.0
   11-methyl-trans-dodec-2-enoyl-ACP + NADH + H+ -> NAD + 11-methyl-dodecanoyl-ACP  (cytosol)
   Genes: peg_1927

141. 11-methyl-dodecanoyl-ACP:malonyl-[acyl-carrier-protein] C-acyltransferase (decarboxylating), EC 2.3.1.0
   Malonyl-acyl-carrierprotein- + 11-methyl-dodecanoyl-ACP + H+ -> 13-methyl-3-oxo-tetra-decanoyl-ACP + ACP + CO2  (cytosol)
   Genes: peg_110 and peg_1979

142. 13-methyl-3-oxo-tetra-decanoyl-ACP:NADP+ oxidoreductase, EC 1.1.1.0
   13-methyl-3-oxo-tetra-decanoyl-ACP + NADPH + H+ <-> 13-methyl-3-hydroxy-tetra-decanoyl-ACP + NADP  (cytosol)
   Genes: peg_1977

143. 13-methyl-3-hydroxy-tetra-decanoyl-ACP hydro-lyase, EC 4.2.1.0
   13-methyl-3-hydroxy-tetra-decanoyl-ACP <-> H2O + 13-methyl-trans-tetra-dec-2-enoyl-ACP  (cytosol)
   Genes: peg_1761

144. 13-methyl-trans-tetra-dec-2-enoyl-ACP:NAD+ oxidoreductase (A-specific), EC 1.3.1.0
   NADH + 13-methyl-trans-tetra-dec-2-enoyl-ACP + H+ -> 13-methyl-tetra-decanoyl-ACP + NAD  (cytosol)
   Genes: peg_1927

145. 13-methyl-tetra-decanoyl-ACP:malonyl-[acyl-carrier-protein] C-acyltransferase (decarboxylating), EC 2.3.1.0
   13-methyl-tetra-decanoyl-ACP + Malonyl-acyl-carrierprotein- + H+ -> ACP + CO2 + 15-methyl-3-oxo-hexa-decanoyl-ACP  (cytosol)
   Genes: peg_110 and peg_1979

146. 15-methyl-3-oxo-hexa-decanoyl-ACP:NADP+ oxidoreductase, EC 1.1.1.0
   NADPH + H+ + 15-methyl-3-oxo-hexa-decanoyl-ACP <-> NADP + 15-methyl-3-hydroxy-hexa-decanoyl-ACP  (cytosol)
   Genes: peg_1977

147. 15-methyl-3-hydroxy-hexa-decanoyl-ACP hydro-lyase, EC 4.2.1.0
   15-methyl-3-hydroxy-hexa-decanoyl-ACP <-> 15-methyl-trans-hexa-dec-2-enoyl-ACP + H2O  (cytosol)
   Genes: peg_1761

148. 15-methyl-trans-hexa-dec-2-enoyl-ACP:NAD+ oxidoreductase (A-specific), EC 1.3.1.0
   15-methyl-trans-hexa-dec-2-enoyl-ACP + NADH + H+ -> NAD + 15-methyl-hexa-decanoyl-ACP  (cytosol)
   Genes: peg_1927

149. 4-methyl-3-oxo-hexanoyl-ACP:NADP+ oxidoreductase, EC 1.1.1.0
   NADPH + H+ + 4-methyl-3-oxo-hexanoyl-ACP <-> NADP + 4-methyl-3-hydroxy-hexanoyl-ACP  (cytosol)
   Genes: peg_1977

150. 4-methyl-3-hydroxy-hexanoyl-ACP hydro-lyase, EC 4.2.1.0
   4-methyl-3-hydroxy-hexanoyl-ACP <-> 4-methyl-trans-hex-2-enoyl-ACP + H2O  (cytosol)
   Genes: peg_1761

151. 4-methyl-trans-hex-2-enoyl-ACP:NAD+ oxidoreductase (A-specific), EC 1.3.1.0
   4-methyl-trans-hex-2-enoyl-ACP + NADH + H+ -> 4-methyl-hexanoyl-ACP + NAD  (cytosol)
   Genes: peg_1927

152. 4-methyl-hexanoyl-ACP:malonyl-[acyl-carrier-protein] C-acyltransferase (decarboxylating), EC 2.3.1.0
   4-methyl-hexanoyl-ACP + Malonyl-acyl-carrierprotein- + H+ -> ACP + 6-methyl-3-oxo-octanoyl-ACP + CO2  (cytosol)
   Genes: peg_110 and peg_1979

153. 6-methyl-3-oxo-octanoyl-ACP:NADP+ oxidoreductase, EC 1.1.1.0
   6-methyl-3-oxo-octanoyl-ACP + NADPH + H+ <-> 6-methyl-3-hydroxy-octanoyl-ACP + NADP  (cytosol)
   Genes: peg_1977

154. 6-methyl-3-hydroxy-octanoyl-ACP hydro-lyase, EC 4.2.1.0
   6-methyl-3-hydroxy-octanoyl-ACP <-> H2O + 6-methyl-trans-oct-2-enoyl-ACP  (cytosol)
   Genes: peg_1761

155. 6-methyl-trans-oct-2-enoyl-ACP:NAD+ oxidoreductase (A-specific), EC 1.3.1.0
   NADH + 6-methyl-trans-oct-2-enoyl-ACP + H+ -> 6-methyl-octanoyl-ACP + NAD  (cytosol)
   Genes: peg_1927

156. 6-methyl-octanoyl-ACP:malonyl-[acyl-carrier-protein] C-acyltransferase (decarboxylating), EC 2.3.1.0
   6-methyl-octanoyl-ACP + Malonyl-acyl-carrierprotein- + H+ -> ACP + CO2 + 8-methyl-3-oxo-decanoyl-ACP  (cytosol)
   Genes: peg_110 and peg_1979

157. 8-methyl-3-oxo-decanoyl-ACP:NADP+ oxidoreductase, EC 1.1.1.0
   8-methyl-3-oxo-decanoyl-ACP + NADPH + H+ <-> NADP + 8-methyl-3-hydroxy-decanoyl-ACP  (cytosol)
   Genes: peg_1977

158. 8-methyl-3-hydroxy-decanoyl-ACP hydro-lyase, EC 4.2.1.0
   8-methyl-3-hydroxy-decanoyl-ACP <-> H2O + 8-methyl-trans-dec-2-enoyl-ACP  (cytosol)
   Genes: peg_1761

159. 8-methyl-trans-dec-2-enoyl-ACP:NAD+ oxidoreductase (A-specific), EC 1.3.1.0
   NADH + 8-methyl-trans-dec-2-enoyl-ACP + H+ -> 8-methyl-decanoyl-ACP + NAD  (cytosol)
   Genes: peg_1927

160. 8-methyl-decanoyl-ACP:malonyl-[acyl-carrier-protein] C-acyltransferase (decarboxylating), EC 2.3.1.0
   8-methyl-decanoyl-ACP + Malonyl-acyl-carrierprotein- + H+ -> ACP + 10-methyl-3-oxo-dodecanoyl-ACP + CO2  (cytosol)
   Genes: peg_110 and peg_1979

161. 10-methyl-3-oxo-dodecanoyl-ACP:NADP+ oxidoreductase, EC 1.1.1.0
   10-methyl-3-oxo-dodecanoyl-ACP + NADPH + H+ <-> NADP + 10-methyl-3-hydroxy-dodecanoyl-ACP  (cytosol)
   Genes: peg_1977

162. 10-methyl-3-hydroxy-dodecanoyl-ACP hydro-lyase, EC 4.2.1.0
   10-methyl-3-hydroxy-dodecanoyl-ACP <-> H2O + 10-methyl-trans-dodec-2-enoyl-ACP  (cytosol)
   Genes: peg_1761

163. 10-methyl-trans-dodec-2-enoyl-ACP:NAD+ oxidoreductase (A-specific), EC 1.3.1.0
   NADH + H+ + 10-methyl-trans-dodec-2-enoyl-ACP -> 10-methyl-dodecanoyl-ACP + NAD  (cytosol)
   Genes: peg_1927

164. 10-methyl-dodecanoyl-ACP:malonyl-[acyl-carrier-protein] C-acyltransferase (decarboxylating), EC 2.3.1.0
   10-methyl-dodecanoyl-ACP + Malonyl-acyl-carrierprotein- + H+ -> ACP + CO2 + 12-methyl-3-oxo-tetra-decanoyl-ACP  (cytosol)
   Genes: peg_110 and peg_1979

165. 12-methyl-3-oxo-tetra-decanoyl-ACP:NADP+ oxidoreductase, EC 1.1.1.0
   NADPH + H+ + 12-methyl-3-oxo-tetra-decanoyl-ACP <-> 12-methyl-3-hydroxy-tetra-decanoyl-ACP + NADP  (cytosol)
   Genes: peg_1977

166. 12-methyl-3-hydroxy-tetra-decanoyl-ACP hydro-lyase, EC 4.2.1.0
   12-methyl-3-hydroxy-tetra-decanoyl-ACP <-> 12-methyl-trans-tetra-dec-2-enoyl-ACP + H2O  (cytosol)
   Genes: peg_1761

167. 12-methyl-trans-tetra-dec-2-enoyl-ACP:NAD+ oxidoreductase (A-specific), EC 1.3.1.0
   12-methyl-trans-tetra-dec-2-enoyl-ACP + NADH + H+ -> NAD + 12-methyl-tetra-decanoyl-ACP  (cytosol)
   Genes: peg_1927

168. 12-methyl-tetra-decanoyl-ACP:malonyl-[acyl-carrier-protein] C-acyltransferase (decarboxylating), EC 2.3.1.0
   Malonyl-acyl-carrierprotein- + H+ + 12-methyl-tetra-decanoyl-ACP -> 14-methyl-3-oxo-hexa-decanoyl-ACP + ACP + CO2  (cytosol)
   Genes: peg_110 and peg_1979

169. 14-methyl-3-oxo-hexa-decanoyl-ACP:NADP+ oxidoreductase, EC 1.1.1.0
   14-methyl-3-oxo-hexa-decanoyl-ACP + NADPH + H+ <-> 14-methyl-3-hydroxy-hexa-decanoyl-ACP + NADP  (cytosol)
   Genes: peg_1977

170. 14-methyl-3-hydroxy-hexa-decanoyl-ACP hydro-lyase, EC 4.2.1.0
   14-methyl-3-hydroxy-hexa-decanoyl-ACP <-> H2O + 14-methyl-trans-hexa-dec-2-enoyl-ACP  (cytosol)
   Genes: peg_1761

171. 14-methyl-trans-hexa-dec-2-enoyl-ACP:NAD+ oxidoreductase (A-specific), EC 1.3.1.0
   NADH + 14-methyl-trans-hexa-dec-2-enoyl-ACP + H+ -> NAD + 14-methyl-hexa-decanoyl-ACP  (cytosol)
   Genes: peg_1927

172. 3-Hydroxyoctodecanoyl-ACP:NADP+ oxidoreductase, EC 1.1.1.0
   NADPH + 3-Oxooctodecanoyl-ACP + H+ <-> 3-Hydroxyoctodecanoyl-ACP + NADP  (cytosol)
   Genes: peg_1977

173. trans-Octodec-2-enoyl-ACP hydro-lyase, EC 4.2.1.0
   3-Hydroxyoctodecanoyl-ACP <-> trans-Octodec-2-enoyl-ACP + H2O  (cytosol)
   Genes: peg_1761

174. trans-Octodec-2-enoyl-ACP:NAD+ oxidoreductase (A-specific), EC 1.3.1.0
   trans-Octodec-2-enoyl-ACP + NADH + H+ -> Octodecanoyl-ACP + NAD  (cytosol)
   Genes: peg_1927

175. rxn04133
   5-Hydroxyisourate + H2O -> (S)(+)-Allantoin_C4H6N4O3 + CO2  (cytosol)
   Genes: none (spontaneous)

176. rxn04132
   5-Hydroxyisourate + H2O -> CO2 + (R)-Allantoin  (cytosol)
   Genes: none (spontaneous)

177. NCAIR synthetase and NCAIR mutase
   AIR + H2CO3 + ATP -> ADP + Phosphate + H+ + 5'-Phosphoribosyl-4-carboxy-5-aminoimidazole  (cytosol)
   Genes: peg_2326 and peg_2325

178. NADH dehydrogenase (demethylmenaquinone-8 & 0 protons), EC 1.6.5.2, 1.6.5.3
   NADH + 2-Demethylmenaquinone 8 + H+ -> NAD + 2-Demethylmenaquinol 8  (cytosol)
   Genes: peg_1616

179. 2-Acetolactate methylmutase, EC 5.4.99.3
   ALCTT <-> 2-Oxo-3-hydroxyisovalerate  (cytosol)
   Genes: peg_1059

180. (E)-4-hydroxy-3-methylbut-2-en-1-yl-diphosphate:protein-disulfide, EC 1.17.4.3
   2-C-methyl-D-erythritol2-4-cyclodiphosphate + Protein dithiol -> Protein disulfide + 1-Hydroxy-2-methyl-2-butenyl 4-diphosphate + H2O  (cytosol)
   Genes: GAP

181. glycerol-3-phosphate acyltransferase (C18:0), EC 2.3.1.15
   Glycerol-3-phosphate + Octadecanoyl-ACP -> ACP + 1-octadecanoyl-sn-glycerol 3-phosphate  (cytosol)
   Genes: peg_111 and peg_1227

182. glycerol-3-phosphate acyltransferase (C16:1), EC 2.3.1.15
   Glycerol-3-phosphate + Hexadecenoyl-ACP -> ACP + 1-hexadec-9-enoyl-sn-glycerol 3-phosphate  (cytosol)
   Genes: peg_111 and peg_1227

183. glycerol-3-phosphate acyltransferase (C18:1), EC 2.3.1.15
   Glycerol-3-phosphate + Octadecenoyl-ACP -> ACP + 1-octadec-11-enoyl-sn-glycerol 3-phosphate  (cytosol)
   Genes: peg_111 and peg_1227

184. glycerol-3-phosphate acyltransferase (C12:0), EC 2.3.1.15
   Dodecanoyl-ACP + Glycerol-3-phosphate -> ACP + 1-dodecanoyl-sn-glycerol 3-phosphate  (cytosol)
   Genes: peg_111 and peg_1227

185. glycerol-3-phosphate acyltransferase (C14:1), EC 2.3.1.15
   Glycerol-3-phosphate + Tetradecenoyl-ACP -> ACP + 1-tetradec-7-enoyl-sn-glycerol 3-phosphate  (cytosol)
   Genes: peg_111 and peg_1227

186. glycerol-3-phosphate acyltransferase (C14:0), EC 2.3.1.15
   Glycerol-3-phosphate + Myristoyl-ACP -> ACP + 1-tetradecanoyl-sn-glycerol 3-phosphate  (cytosol)
   Genes: peg_111 and peg_1227

187. glycerol-3-phosphate acyltransferase (C16:0), EC 2.3.1.15
   Glycerol-3-phosphate + Palmitoyl-ACP -> ACP + 1-hexadecanoyl-sn-glycerol 3-phosphate  (cytosol)
   Genes: peg_111 and peg_1227

188. DNA synthesis
   0.6692 dGTP + 0.8807 TTP + 0.884 dATP + 0.6684 dCTP <-> 3.1023 PPi + DNA  (cytosol)
   Genes: peg_396 or peg_583 or peg_4 or peg_860 or peg_740 or peg_293 or peg_74 or peg_162 or peg_2322 or peg_713 or peg_71 or peg_1 or peg_864 or peg_2 or peg_1225 or peg_1940 or peg_1219

189. mRNA synthesis
   0.6331 UTP + 0.5853 CTP + 0.7706 ATP + 0.9496 GTP <-> mRNA + 2.9386 PPi  (cytosol)
   Genes: peg_320 and peg_370 and peg_1750 and peg_186 and peg_340 and peg_1324 and peg_1522 and peg_292 and peg_369

190. FACOAL140(ISO), EC 6.2.1.3
   CoA + ATP + H+ + fa1 -> fa1coa + AMP + PPi  (cytosol)
   Genes: peg_1995

191. FACOAL150(anteiso), EC 6.2.1.3
   CoA + ATP + fa4 + H+ -> fa4coa + AMP + PPi  (cytosol)
   Genes: peg_1995

192. FACOAL150(ISO), EC 6.2.1.3
   CoA + fa3 + ATP + H+ -> AMP + fa3coa + PPi  (cytosol)
   Genes: peg_1995

193. FACOAL160(ISO), EC 6.2.1.3
   CoA + ATP + fa6 + H+ -> fa6coa + AMP + PPi  (cytosol)
   Genes: peg_1995

194. FACOAL170(anteiso), EC 6.2.1.3
   fa12 + CoA + ATP + H+ -> fa12coa + AMP + PPi  (cytosol)
   Genes: peg_1995

195. FACOAL170(ISO), EC 6.2.1.3
   CoA + ATP + H+ + fa11 -> fa11coa + AMP + PPi  (cytosol)
   Genes: peg_1995

196. isohexadecanoyl-phosphatidate cytidylyltransferase, EC 2.7.7.41
   CTP + 1,2-diisohexadecanoyl-sn-glycerol 3-phosphate <-> CDP-1,2-diisohexadecanoylglycerol + PPi  (cytosol)
   Genes: peg_1755

197. isohexadecanoyl-CDPdiacylglycerol-serine O-phosphatidyltransferase, EC 2.7.8.8
   CDP-1,2-diisohexadecanoylglycerol + L-Serine -> Diisohexadecanoylphosphatidylserine + CMP + H+  (cytosol)
   Genes: peg_267

198. isohexadecanoyl-phosphatidylserine decarboxylase, EC 4.1.1.65
   Diisohexadecanoylphosphatidylserine + 2 H+ <-> CO2 + Diisohexadecanoylphosphatidylethanolamine  (cytosol)
   Genes: peg_266

199. anteisopentadecanoyl-phosphatidate cytidylyltransferase, EC 2.7.7.41
   1,2-dianteisopentadecanoyl-sn-glycerol 3-phosphate + CTP <-> CDP-1,2-dianteisopentadecanoylglycerol + PPi  (cytosol)
   Genes: peg_1755

200. anteisopentadecanoyl-CDPdiacylglycerol-serine O-phosphatidyltransferase, EC 2.7.8.8
   L-Serine + CDP-1,2-dianteisopentadecanoylglycerol -> Dianteisopentadecanoylphosphatidylserine + CMP + H+  (cytosol)
   Genes: peg_267

201. anteisopentadecanoyl-phosphatidylserine decarboxylase, EC 4.1.1.65
   Dianteisopentadecanoylphosphatidylserine + 2 H+ <-> CO2 + Dianteisopentadecanoylphosphatidylethanolamine  (cytosol)
   Genes: peg_266

202. isopentadecanoyl-phosphatidate cytidylyltransferase, EC 2.7.7.41
   1,2-diisopentadecanoyl-sn-glycerol 3-phosphate + CTP <-> CDP-1,2-diisopentadecanoylglycerol + PPi  (cytosol)
   Genes: peg_1755

203. isopentadecanoyl-CDPdiacylglycerol-serine O-phosphatidyltransferase, EC 2.7.8.8
   L-Serine + CDP-1,2-diisopentadecanoylglycerol -> Diisopentadecanoylphosphatidylserine + CMP + H+  (cytosol)
   Genes: peg_267

204. isopentadecanoyl-phosphatidylserine decarboxylase, EC 4.1.1.65
   Diisopentadecanoylphosphatidylserine + 2 H+ <-> Diisopentadecanoylphosphatidylethanolamine + CO2  (cytosol)
   Genes: peg_266

205. isotetradecanoyl-phosphatidate cytidylyltransferase, EC 2.7.7.41
   1,2-diisotetradecanoyl-sn-glycerol 3-phosphate + CTP <-> CDP-1,2-diisotetradecanoylglycerol + PPi  (cytosol)
   Genes: peg_1755

206. isotetradecanoyl-CDPdiacylglycerol-serine O-phosphatidyltransferase, EC 2.7.8.8
   CDP-1,2-diisotetradecanoylglycerol + L-Serine -> CMP + H+ + Diisotetradecanoylphosphatidylserine  (cytosol)
   Genes: peg_267

207. isotetradecanoyl-phosphatidylserine decarboxylase, EC 4.1.1.65
   2 H+ + Diisotetradecanoylphosphatidylserine <-> Diisotetradecanoylphosphatidylethanolamine + CO2  (cytosol)
   Genes: peg_266

208. Sulfate adenyltransferase
   Sulfate + ATP + GTP + H2O <-> APS + GDP + Phosphate + PPi  (cytosol)
   Genes: peg_899 and peg_900

209. APSPTi, EC 1.8.4.10
   APS + trdrd -> Sulfite + AMP + trdox  (cytosol)
   Genes: peg_901

210. (S,S)-Butane-2,3-diol:NAD+ oxidoreductase
   NAD + (S,S)-2,3-Butanediol <-> (S)-Acetoin + NADH + H+  (cytosol)
   Genes: peg_1973

211. Biotin synthase, EC 2.8.1.6
   Dethiobiotin + S + S-Adenosyl-L-methionine -> 5'-Deoxyadenosine + L-Methionine + BIOT + H+  (cytosol)
   Genes: peg_1968

212. fatty-acid--CoA ligase (octadecenoate)
   CoA + octadecenoate + ATP + H+ -> AMP + Octadecenoyl-CoA + PPi  (cytosol)
   Genes: peg_1995

213. fatty-acid--CoA ligase (hexadecenoate), peroxisomal
   CoA + ATP + H+ + hexadecenoate -> Hexadecenoyl-CoA + AMP + PPi  (cytosol)
   Genes: peg_1995

214. aminopeptidase
   gly-pro-L + H2O -> L-Proline + Glycine + H+  (cytosol)
   Genes: peg_277 or peg_585

215. palmitoyl-glycerol-3-phosphate O-acyltransferase, EC 2.3.1.15
   Palmitoyl-CoA + Glycerol-3-phosphate -> CoA + 1-hexadecanoyl-sn-glycerol 3-phosphate  (cytosol)
   Genes: peg_111 and peg_1227

216. S-adenosylmethione:2-demethylmenaquinone methyltransferase
   S-Adenosyl-L-methionine + 2-Demethylmenaquinone 8 -> Menaquinone 8 + S-Adenosyl-homocysteine + H+  (cytosol)
   Genes: peg_2430

217. NADH dehydrogenase (menaquinone-8 & 0 protons), EC 1.6.5.3
   NADH + Menaquinone 8 + H+ -> NAD + Menaquinol 8  (cytosol)
   Genes: peg_1616

218. Malate dehydrogenase (menaquinone 8 as acceptor), EC 1.1.99.16
   Menaquinone 8 + L-Malate -> Oxaloacetate + Menaquinol 8  (cytosol)
   Genes: peg_2007

219. glycerol-3-phosphate dehydrogenase (menaquinone-8), EC 1.1.99.5
   Glycerol-3-phosphate + Menaquinone 8 -> Menaquinol 8 + Glycerone-phosphate  (cytosol)
   Genes: peg_2025

220. L-Lactate dehydrogenase (menaquinone), EC 1.1.2.3
   Menaquinone 8 + L-Lactate -> Pyruvate + Menaquinol 8  (cytosol)
   Genes: peg_1130

221. dihydroorotic acid (menaquinone-8), EC 1.3.3.1
   S-Dihydroorotate + Menaquinone 8 -> Menaquinol 8 + Orotate  (cytosol)
   Genes: peg_454

222. aldehyde dehydrogenase (glyoxylate, NAD)
   NAD + Glyoxalate + H2O <-> NADH + 2 H+ + Oxalate  (cytosol)
   Genes: peg_2309

223. hydrogen peroxide reductase (thioredoxin), EC 1.11.1.-
   trdrd + H2O2 -> 2 H2O + trdox  (cytosol)
   Genes: peg_604

224. adenylate kinase (Inorganic triphosphate)
   Triphosphate + AMP + H+ <-> ADP + PPi  (cytosol)
   Genes: peg_343

225. nitric oxide, NADPH2:oxygen oxidoreductase, EC 1.14.12.17
   2 NO + 2 O2 + NADPH <-> 2 Nitrate + NADP + H+  (cytosol)
   Genes: peg_836

226. rxn00574
   Nitrate + 2 H+ -> Nitrite + H2O  (cytosol)
   Genes: none (spontaneous)

227. nitric oxide, NAD(P)H2:oxygen oxidoreductase, EC 1.14.12.17
   2 NO + NADH + 2 O2 <-> NAD + 2 Nitrate + H+  (cytosol)
   Genes: peg_836

228. Ferredoxin:NADP+ oxidoreductase, EC 1.18.1.2
   Reducedferredoxin + NADP + H+ <-> Oxidizedferredoxin + NADPH  (cytosol)
   Genes: peg_1703

229. 2-octaprenyl-6-methoxyphenol hydroxylase
   2-Octaprenyl-6-methoxyphenol + O2 -> H2O + 2-Octaprenyl-6-methoxy-1,4-benzoquinone  (cytosol)
   Genes: peg_724 or peg_458

230. CDP-Diacylglycerol pyrophostatase (n-C16:1), EC 3.6.1.26
   H2O + CDP-1,2-dihexadec-9-enoylglycerol -> CMP + 1,2-dihexadec-9-enoyl-sn-glycerol 3-phosphate  (cytosol)
   Genes: peg_1877

231. CDP-diacylglycerol synthetase (n-C16:1), EC 2.7.7.41
   CTP + 1,2-dihexadec-9-enoyl-sn-glycerol 3-phosphate <-> PPi + CDP-1,2-dihexadec-9-enoylglycerol  (cytosol)
   Genes: peg_1755

232. Phosphatidylserine syntase (n-C16:1), EC 2.7.8.8
   L-Serine + CDP-1,2-dihexadec-9-enoylglycerol -> phosphatidylserine dihexadec-9-enoyl + CMP + H+  (cytosol)
   Genes: peg_267

233. Phosphatidylserine decarboxylase (n-C16:1), EC 4.1.1.65
   phosphatidylserine dihexadec-9-enoyl + 2 H+ <-> phosphatidylethanolamine dihexadec-9enoyl + CO2  (cytosol)
   Genes: peg_266

234. CDP-Diacylglycerol pyrophostatase (n-C16:0), EC 3.6.1.26
   CDP-1,2-dihexadecanoylglycerol + H2O -> CMP + 1,2-dihexadecanoyl-sn-glycerol 3-phosphate  (cytosol)
   Genes: peg_1877

235. CDP-diacylglycerol synthetase (n-C16:0), EC 2.7.7.41
   CTP + 1,2-dihexadecanoyl-sn-glycerol 3-phosphate <-> CDP-1,2-dihexadecanoylglycerol + PPi  (cytosol)
   Genes: peg_1755

236. Phosphatidylserine syntase (n-C16:0), EC 2.7.8.8
   CDP-1,2-dihexadecanoylglycerol + L-Serine -> phosphatidylserine dihexadecanoyl + CMP + H+  (cytosol)
   Genes: peg_267

237. Phosphatidylserine decarboxylase (n-C16:0), EC 4.1.1.65
   phosphatidylserine dihexadecanoyl + 2 H+ <-> phosphatidylethanolamine dihexadecanoyl + CO2  (cytosol)
   Genes: peg_266

238. CDP-Diacylglycerol pyrophostatase (n-C18:1), EC 3.6.1.26
   CDP-1,2-dioctadec-11-enoylglycerol + H2O -> 1,2-dioctadec-11-enoyl-sn-glycerol 3-phosphate + CMP  (cytosol)
   Genes: peg_1877

239. CDP-diacylglycerol synthetase (n-C18:1), EC 2.7.7.41
   1,2-dioctadec-11-enoyl-sn-glycerol 3-phosphate + CTP <-> CDP-1,2-dioctadec-11-enoylglycerol + PPi  (cytosol)
   Genes: peg_1755

240. Phosphatidylserine syntase (n-C18:1), EC 2.7.8.8
   CDP-1,2-dioctadec-11-enoylglycerol + L-Serine -> phosphatidylserine dioctadec-11-enoyl + CMP + H+  (cytosol)
   Genes: peg_267

241. Phosphatidylserine decarboxylase (n-C18:1), EC 4.1.1.65
   phosphatidylserine dioctadec-11-enoyl + 2 H+ <-> CO2 + phosphatidylethanolamine dioctadec-11-enoyl  (cytosol)
   Genes: peg_266

242. CDP-Diacylglycerol pyrophostatase (n-C14:1), EC 3.6.1.26
   CDP-1,2-ditetradec-7-enoylglycerol + H2O -> 1,2-ditetradec-7-enoyl-sn-glycerol 3-phosphate + CMP  (cytosol)
   Genes: peg_1877

243. CDP-diacylglycerol synthetase (n-C14:1), EC 2.7.7.41
   1,2-ditetradec-7-enoyl-sn-glycerol 3-phosphate + CTP <-> CDP-1,2-ditetradec-7-enoylglycerol + PPi  (cytosol)
   Genes: peg_1755

244. Phosphatidylserine syntase (n-C14:1), EC 2.7.8.8
   L-Serine + CDP-1,2-ditetradec-7-enoylglycerol -> phosphatidylserine ditetradec-7-enoyl + CMP + H+  (cytosol)
   Genes: peg_267

245. Phosphatidylserine decarboxylase (n-C14:1), EC 4.1.1.65
   phosphatidylserine ditetradec-7-enoyl + 2 H+ <-> CO2 + phosphatidylethanolamine ditetradec-7-enoyl  (cytosol)
   Genes: peg_266

246. CDP-Diacylglycerol pyrophostatase (n-C14:0), EC 3.6.1.26
   H2O + CDP-1,2-ditetradecanoylglycerol -> 1,2-ditetradecanoyl-sn-glycerol 3-phosphate + CMP  (cytosol)
   Genes: peg_1877

247. CDP-diacylglycerol synthetase (n-C14:0), EC 2.7.7.41
   CTP + 1,2-ditetradecanoyl-sn-glycerol 3-phosphate <-> PPi + CDP-1,2-ditetradecanoylglycerol  (cytosol)
   Genes: peg_1755

248. Phosphatidylserine syntase (n-C14:0), EC 2.7.8.8
   L-Serine + CDP-1,2-ditetradecanoylglycerol -> CMP + phosphatidylserine ditetradecanoyl + H+  (cytosol)
   Genes: peg_267

249. Phosphatidylserine decarboxylase (n-C14:0), EC 4.1.1.65
   phosphatidylserine ditetradecanoyl + 2 H+ <-> CO2 + phosphatidylethanolamine ditetradecanoyl  (cytosol)
   Genes: peg_266

250. Phosphatidylserine decarboxylase (n-C12:0), EC 4.1.1.65
   phosphatidylserine didodecanoyl + 2 H+ <-> phosphatidylethanolamine didodecanoyl + CO2  (cytosol)
   Genes: peg_266

251. CDP-diacylglycerol synthetase (n-C12:0), EC 2.7.7.41
   1,2-didodecanoyl-sn-glycerol 3-phosphate + CTP <-> CDP-1,2-didodecanoylglycerol + PPi  (cytosol)
   Genes: peg_1755

252. Phosphatidylserine syntase (n-C12:0), EC 2.7.8.8
   L-Serine + CDP-1,2-didodecanoylglycerol -> phosphatidylserine didodecanoyl + CMP + H+  (cytosol)
   Genes: peg_267

253. CDP-Diacylglycerol pyrophostatase (n-C12:0), EC 3.6.1.26
   CDP-1,2-didodecanoylglycerol + H2O -> 1,2-didodecanoyl-sn-glycerol 3-phosphate + CMP  (cytosol)
   Genes: peg_1877

254. Acetyl-CoA:carbon-dioxide ligase (ADP-forming), EC 6.4.1.2
   Carboxybiotin-carboxyl-carrier protein + Acetyl-CoA <-> Holo-[carboxylase] + Malonyl-CoA  (cytosol)
   Genes: peg_1166 and peg_1731

255. biotin-carboxyl-carrier-protein:carbon-dioxide ligase (ADP-forming), EC 6.3.4.14
   Holo-[carboxylase] + H2CO3 + ATP <-> ADP + Carboxybiotin-carboxyl-carrier protein + Phosphate + H+  (cytosol)
   Genes: peg_420 or peg_419 or peg_80 or peg_202